Metabolic pathways - Campylobacter jejuni subsp. jejuni NCTC 11168 = ATCC 700819 (part 2 of 5)
KEGG pathway cje01100
Organism: Campylobacter jejuni subsp. jejuni NCTC 11168 = ATCC 700819 (Prokaryotes > Bacteria > Campylobacterota > Campylobacter)
Derived from the reference map by orthology, which does not show that the pathway is active here.

UDP-MurNAc biosynthesis, Fru-6P => UDP-MurNAc (module M00995, complete in this genome):
(2) D-Glucosamine 6-phosphate <=> alpha-D-Glucosamine 1-phosphate. alpha-D-Glucosamine 1-phosphate <=> D-Glucosamine 6-phosphate (R02060, EC 5.4.2.10). Catalysed by phosphoglucosamine mutase: glmM (Cj0360).
(3) alpha-D-Glucosamine 1-phosphate <=> N-Acetyl-alpha-D-glucosamine 1-phosphate. Acetyl-CoA + alpha-D-Glucosamine 1-phosphate <=> CoA + N-Acetyl-alpha-D-glucosamine 1-phosphate (R05332, EC 2.3.1.157). Catalysed by bifunctional UDP-N-acetylglucosamine pyrophosphorylase / glucosamine-1-phosphate N-acetyltransferase: glmU (Cj0821).
(4) N-Acetyl-alpha-D-glucosamine 1-phosphate <=> UDP-N-acetyl-alpha-D-glucosamine. UTP + N-Acetyl-alpha-D-glucosamine 1-phosphate <=> Diphosphate + UDP-N-acetyl-alpha-D-glucosamine (R00416, EC 2.7.7.23). Catalysed by bifunctional UDP-N-acetylglucosamine pyrophosphorylase / glucosamine-1-phosphate N-acetyltransferase: glmU.
(5) UDP-N-acetyl-alpha-D-glucosamine <=> UDP-N-acetyl-3-(1-carboxyvinyl)-D-glucosamine. Phosphoenolpyruvate + UDP-N-acetyl-alpha-D-glucosamine <=> UDP-N-acetyl-3-(1-carboxyvinyl)-D-glucosamine + Orthophosphate (R00660, EC 2.5.1.7). Catalysed by UDP-N-acetylglucosamine 1-carboxyvinyltransferase: murA (Cj0858c).
(6) UDP-N-acetyl-3-(1-carboxyvinyl)-D-glucosamine <=> UDP-N-acetylmuramate. UDP-N-acetylmuramate + NAD+ <=> UDP-N-acetyl-3-(1-carboxyvinyl)-D-glucosamine + NADH + H+ (R03191, EC 1.3.1.98). Catalysed by UDP-N-acetylmuramate dehydrogenase: murB (Cj1676). Alternatively: UDP-N-acetylmuramate + NADP+ <=> UDP-N-acetyl-3-(1-carboxyvinyl)-D-glucosamine + NADPH + H+ (R03192, EC 1.3.1.98). Catalysed by UDP-N-acetylmuramate dehydrogenase: murB.

Tryptophan biosynthesis, chorismate => tryptophan (module M00023, complete in this genome):
(1) Chorismate <=> Anthranilate. Chorismate + Ammonia <=> Anthranilate + Pyruvate + H2O (R00985, EC 4.1.3.27). Catalysed by anthranilate synthase component I: trpE (Cj0345); anthranilate synthase/phosphoribosyltransferase: trpD (Cj0346). Alternatively: Chorismate + L-Glutamine <=> Anthranilate + Pyruvate + L-Glutamate (R00986, EC 4.1.3.27). Catalysed by anthranilate synthase component I: trpE; anthranilate synthase/phosphoribosyltransferase: trpD.
(2) Anthranilate <=> N-(5-Phospho-D-ribosyl)anthranilate. N-(5-Phospho-D-ribosyl)anthranilate + Diphosphate <=> Anthranilate + 5-Phospho-alpha-D-ribose 1-diphosphate (R01073, EC 2.4.2.18). Catalysed by anthranilate synthase/phosphoribosyltransferase: trpD.
(3) N-(5-Phospho-D-ribosyl)anthranilate <=> 1-(2-Carboxyphenylamino)-1-deoxy-D-ribulose 5-phosphate (R03509, EC 5.3.1.24). Catalysed by phosphoribosylanthranilate isomerase: trpF (Cj0347).
(4) 1-(2-Carboxyphenylamino)-1-deoxy-D-ribulose 5-phosphate <=> Indoleglycerol phosphate. 1-(2-Carboxyphenylamino)-1-deoxy-D-ribulose 5-phosphate <=> Indoleglycerol phosphate + CO2 + H2O (R03508, EC 4.1.1.48). Catalysed by indole-3-glycerol phosphate synthase: trpC (Cj0498).
(5) Indoleglycerol phosphate <=> L-Tryptophan. L-Serine + Indoleglycerol phosphate <=> L-Tryptophan + D-Glyceraldehyde 3-phosphate + H2O (R02722, EC 4.2.1.20). Catalysed by tryptophan synthase alpha chain: trpA (Cj0349); tryptophan synthase beta chain: trpB (Cj0348).

Threonine biosynthesis, aspartate => homoserine => threonine (module M00018, complete in this genome):
(1) L-Aspartate <=> 4-Phospho-L-aspartate. Reaction R00480 (lysC), as in step 1 of module M00016.
(2) 4-Phospho-L-aspartate <=> L-Aspartate 4-semialdehyde. Reaction R02291 (asd), as in step 2 of module M00016.
(3) L-Aspartate 4-semialdehyde <=> L-Homoserine. L-Homoserine + NAD+ <=> L-Aspartate 4-semialdehyde + NADH + H+ (R01773, EC 1.1.1.3). Catalysed by homoserine dehydrogenase: hom (Cj0149c). Alternatively: L-Homoserine + NADP+ <=> L-Aspartate 4-semialdehyde + NADPH + H+ (R01775, EC 1.1.1.3). Catalysed by homoserine dehydrogenase: hom.
(4) L-Homoserine <=> O-Phospho-L-homoserine. ATP + L-Homoserine <=> ADP + O-Phospho-L-homoserine (R01771, EC 2.7.1.39). Catalysed by homoserine kinase: thrB (Cj0134).
(5) O-Phospho-L-homoserine <=> L-Threonine. O-Phospho-L-homoserine + H2O <=> L-Threonine + Orthophosphate (R01466, EC 4.2.3.1). Catalysed by threonine synthase: thrC (Cj0812).

CMP-Pse5Ac7Ac biosynthesis, UDP-GlcNAc => CMP-Pse5Ac7Ac (module M01007, complete in this genome):
(1) UDP-N-acetyl-alpha-D-glucosamine <=> UDP-2-acetamido-2,6-dideoxy-beta-L-arabino-hexos-4-ulose. UDP-N-acetyl-alpha-D-glucosamine <=> UDP-2-acetamido-2,6-dideoxy-beta-L-arabino-hexos-4-ulose + H2O (R09697, EC 4.2.1.115). Catalysed by UDP-N-acetylglucosamine 4,6-dehydratase: pseB (Cj1293).
(2) UDP-2-acetamido-2,6-dideoxy-beta-L-arabino-hexos-4-ulose <=> UDP-4-amino-4,6-dideoxy-N-acetyl-beta-L-altrosamine. UDP-4-amino-4,6-dideoxy-N-acetyl-beta-L-altrosamine + 2-Oxoglutarate <=> UDP-2-acetamido-2,6-dideoxy-beta-L-arabino-hexos-4-ulose + L-Glutamate (R09825, EC 2.6.1.92). Catalysed by UDP-4-amino-4,6-dideoxy-L-N-acetyl-beta-L-altrosamine transaminase: pseC (Cj1294).
(3) UDP-4-amino-4,6-dideoxy-N-acetyl-beta-L-altrosamine <=> UDP-2,4-bis(acetamido)-2,4,6-trideoxy-beta-L-altropyranose. UDP-4-amino-4,6-dideoxy-N-acetyl-beta-L-altrosamine + Acetyl-CoA <=> UDP-2,4-bis(acetamido)-2,4,6-trideoxy-beta-L-altropyranose + CoA (R09842, EC 2.3.1.202). Catalysed by UDP-4-amino-4,6-dideoxy-N-acetyl-beta-L-altrosamine N-acetyltransferase: pseH (Cj1313).
(4) UDP-2,4-bis(acetamido)-2,4,6-trideoxy-beta-L-altropyranose <=> 2,4-Bis(acetamido)-2,4,6-trideoxy-beta-L-altropyranose. UDP-2,4-bis(acetamido)-2,4,6-trideoxy-beta-L-altropyranose + H2O <=> 2,4-Bis(acetamido)-2,4,6-trideoxy-beta-L-altropyranose + UDP (R09834, EC 3.6.1.57). Catalysed by UDP-2,4-diacetamido-2,4,6-trideoxy-beta-L-altropyranose hydrolase: pseG (Cj1312).
(5) 2,4-Bis(acetamido)-2,4,6-trideoxy-beta-L-altropyranose <=> Pseudaminic acid. 2,4-Bis(acetamido)-2,4,6-trideoxy-beta-L-altropyranose + Phosphoenolpyruvate + H2O <=> Pseudaminic acid + Orthophosphate (R09841, EC 2.5.1.97). Catalysed by pseudaminic acid synthase: pseI (Cj1317).
(6) Pseudaminic acid <=> CMP-pseudaminic acid. Pseudaminic acid + CTP <=> CMP-pseudaminic acid + Diphosphate (R09843, EC 2.7.7.81). Catalysed by pseudaminic acid cytidylyltransferase: pseF (Cj1311).

Guanine ribonucleotide biosynthesis, IMP => GDP,GTP (module M00050, complete in this genome):
(1) IMP <=> Xanthosine 5'-phosphate. IMP + NAD+ + H2O <=> Xanthosine 5'-phosphate + NADH + H+ (R01130, EC 1.1.1.205). Catalysed by IMP dehydrogenase: guaB (Cj1058c).
(2) Xanthosine 5'-phosphate <=> GMP. ATP + Xanthosine 5'-phosphate + Ammonia <=> AMP + Diphosphate + GMP (R01230, EC 6.3.5.2). Catalysed by GMP synthase (glutamine-hydrolysing): guaA (Cj1248). Alternatively: ATP + Xanthosine 5'-phosphate + L-Glutamine + H2O <=> AMP + Diphosphate + GMP + L-Glutamate (R01231, EC 6.3.5.2). Catalysed by GMP synthase (glutamine-hydrolysing): guaA.
(3) GMP <=> GDP. ATP + GMP <=> ADP + GDP (R00332, EC 2.7.4.8). Catalysed by guanylate kinase: gmk (Cj1177c).
(4) GDP <=> GTP. ATP + GDP <=> ADP + GTP (R00330, EC 2.7.4.6). Catalysed by nucleoside-diphosphate kinase: ndk.

Pyrimidine ribonucleotide biosynthesis, UMP => UDP/UTP,CDP/CTP (module M00052, complete in this genome):
(1) UMP <=> UDP. ATP + UMP <=> ADP + UDP (R00158, EC 2.7.4.22). Catalysed by uridylate kinase: pyrH (Cj1274c).
(2) UDP <=> UTP. ATP + UDP <=> ADP + UTP (R00156, EC 2.7.4.6). Catalysed by nucleoside-diphosphate kinase: ndk.
(3) UTP <=> CTP. ATP + UTP + Ammonia <=> ADP + Orthophosphate + CTP (R00571, EC 6.3.4.2). Catalysed by CTP synthase: pyrG (Cj0027). Alternatively: ATP + UTP + L-Glutamine + H2O <=> ADP + Orthophosphate + CTP + L-Glutamate (R00573, EC 6.3.4.2). Catalysed by CTP synthase: pyrG.
(4) CTP <=> CDP. ATP + CDP <=> ADP + CTP (R00570, EC 2.7.4.6). Catalysed by nucleoside-diphosphate kinase: ndk.

ADP-LDmanHep biosynthesis, sedoheptulose-7P => ADP-LDmanHep (module M00064, complete in this genome):
(1) Sedoheptulose 7-phosphate <=> D-glycero-beta-D-manno-Heptose 7-phosphate (R05645, EC 5.3.1.28). Catalysed by D-sedoheptulose 7-phosphate isomerase: gmhA (Cj1149c), gmhA2 (Cj1424c).
(2) D-glycero-beta-D-manno-Heptose 7-phosphate <=> D-glycero-beta-D-manno-Heptose 1,7-bisphosphate. ATP + D-glycero-beta-D-manno-Heptose 7-phosphate <=> ADP + D-glycero-beta-D-manno-Heptose 1,7-bisphosphate (R05646, EC 2.7.1.167). Catalysed by D-beta-D-heptose 7-phosphate kinase / D-beta-D-heptose 1-phosphate adenosyltransferase: hldE (Cj1150c).
(3) D-glycero-beta-D-manno-Heptose 1,7-bisphosphate <=> D-glycero-beta-D-manno-Heptose 1-phosphate. D-glycero-beta-D-manno-Heptose 1,7-bisphosphate + H2O <=> D-glycero-beta-D-manno-Heptose 1-phosphate + Orthophosphate (R05647, EC 3.1.3.82). Catalysed by D-glycero-D-manno-heptose 1,7-bisphosphate phosphatase: gmhB (Cj1152c).
(4) D-glycero-beta-D-manno-Heptose 1-phosphate <=> ADP-D-glycero-beta-D-manno-heptose. ATP + D-glycero-beta-D-manno-Heptose 1-phosphate <=> Diphosphate + ADP-D-glycero-beta-D-manno-heptose (R05644, EC 2.7.7.70). Catalysed by D-beta-D-heptose 7-phosphate kinase / D-beta-D-heptose 1-phosphate adenosyltransferase: hldE.
(5) ADP-D-glycero-beta-D-manno-heptose <=> ADP-L-glycero-beta-D-manno-heptose (R05176, EC 5.1.3.20). Catalysed by ADP-L-glycero-D-manno-heptose 6-epimerase: hldD (Cj1151c).

Pentose phosphate pathway, non-oxidative phase, fructose-6P => ribose-5P (module M00007, complete in this genome):
(1) D-Fructose 6-phosphate + D-Glyceraldehyde 3-phosphate <=> D-Erythrose 4-phosphate + D-Xylulose 5-phosphate (R01067, EC 2.2.1.1). Catalysed by transketolase: tkt (Cj1645).
(2) D-Erythrose 4-phosphate + D-Fructose 6-phosphate <=> Sedoheptulose 7-phosphate + D-Glyceraldehyde 3-phosphate. Sedoheptulose 7-phosphate + D-Glyceraldehyde 3-phosphate <=> D-Erythrose 4-phosphate + D-Fructose 6-phosphate (R08575, EC 2.2.1.2). Catalysed by transaldolase: tal (Cj0281c).
(3) Sedoheptulose 7-phosphate + D-Glyceraldehyde 3-phosphate <=> D-Ribose 5-phosphate + D-Xylulose 5-phosphate (R01641, EC 2.2.1.1). Catalysed by transketolase: tkt.
(4) D-Xylulose 5-phosphate <=> D-Ribulose 5-phosphate. D-Ribulose 5-phosphate <=> D-Xylulose 5-phosphate (R01529, EC 5.1.3.1). Catalysed by ribulose-phosphate 3-epimerase: rep (Cj0451).
(5) D-Ribulose 5-phosphate <=> D-Ribose 5-phosphate. D-Ribose 5-phosphate <=> D-Ribulose 5-phosphate (R01056, EC 5.3.1.6). Catalysed by ribose 5-phosphate isomerase B: rpiB (Cj0925).

Coenzyme A biosynthesis, pantothenate => CoA (module M00120, complete in this genome):
(1) Pantothenate <=> D-4'-Phosphopantothenate. ATP + Pantothenate <=> ADP + D-4'-Phosphopantothenate (R03018, EC 2.7.1.33). Catalysed by type III pantothenate kinase: Cj0394c.
(2) D-4'-Phosphopantothenate <=> (R)-4'-Phosphopantothenoyl-L-cysteine. CTP + D-4'-Phosphopantothenate + L-Cysteine <=> CMP + Diphosphate + (R)-4'-Phosphopantothenoyl-L-cysteine (R04231, EC 6.3.2.5). Catalysed by phosphopantothenoylcysteine decarboxylase / phosphopantothenate---cysteine ligase: dfp (Cj0822).
(3) (R)-4'-Phosphopantothenoyl-L-cysteine <=> Pantetheine 4'-phosphate. (R)-4'-Phosphopantothenoyl-L-cysteine <=> Pantetheine 4'-phosphate + CO2 (R03269, EC 4.1.1.36). Catalysed by phosphopantothenoylcysteine decarboxylase / phosphopantothenate---cysteine ligase: dfp.
(4) Pantetheine 4'-phosphate <=> Dephospho-CoA. ATP + Pantetheine 4'-phosphate <=> Diphosphate + Dephospho-CoA (R03035, EC 2.7.7.3). Catalysed by pantetheine-phosphate adenylyltransferase: coaD (Cj0767c).
(5) Dephospho-CoA <=> CoA. ATP + Dephospho-CoA <=> ADP + CoA (R00130, EC 2.7.1.24). Catalysed by dephospho-CoA kinase: coaE (Cj1530).

Biotin biosynthesis, pimeloyl-ACP/CoA => biotin (module M00123, complete in this genome):
(1) Pimeloyl-[acyl-carrier protein] <=> 8-Amino-7-oxononanoate. Pimeloyl-[acyl-carrier protein] + L-Alanine <=> 8-Amino-7-oxononanoate + Acyl-carrier protein + CO2 (R10124, EC 2.3.1.47). Catalysed by 8-amino-7-oxononanoate synthase: bioF (Cj0306c).
(2) New starting compound: Pimeloyl-CoA <=> 8-Amino-7-oxononanoate. Pimeloyl-CoA + L-Alanine <=> 8-Amino-7-oxononanoate + CoA + CO2 (R03210, EC 2.3.1.47). Catalysed by 8-amino-7-oxononanoate synthase: bioF.
(3) 8-Amino-7-oxononanoate <=> 7,8-Diaminononanoate. S-Adenosyl-L-methionine + 8-Amino-7-oxononanoate <=> S-Adenosyl-4-methylthio-2-oxobutanoate + 7,8-Diaminononanoate (R03231, EC 2.6.1.62). Catalysed by adenosylmethionine---8-amino-7-oxononanoate aminotransferase: bioA (Cj0307).
(4) 7,8-Diaminononanoate <=> Dethiobiotin. ATP + 7,8-Diaminononanoate + CO2 <=> ADP + Orthophosphate + Dethiobiotin (R03182, EC 6.3.3.3). Catalysed by dethiobiotin synthetase: bioD (Cj0308c).
(5) Dethiobiotin <=> Biotin. Dethiobiotin + Sulfur donor + 2 S-Adenosyl-L-methionine + 2 e- + 2 H+ <=> Biotin + 2 L-Methionine + 2 5'-Deoxyadenosine (R01078, EC 2.8.1.6). Catalysed by biotin synthase: bioB (Cj1685c).

Molybdenum cofactor biosynthesis, GTP => molybdenum cofactor (module M00880, complete in this genome):
(1) GTP <=> (8S)-3',8-Cyclo-7,8-dihydroguanosine 5'-triphosphate. GTP + S-Adenosyl-L-methionine + Reduced acceptor <=> (8S)-3',8-Cyclo-7,8-dihydroguanosine 5'-triphosphate + 5'-Deoxyadenosine + L-Methionine + Acceptor (R09394, EC 4.1.99.22). Catalysed by GTP 3',8-cyclase: moaA (Cj0161c).
(2) (8S)-3',8-Cyclo-7,8-dihydroguanosine 5'-triphosphate <=> Precursor Z. (8S)-3',8-Cyclo-7,8-dihydroguanosine 5'-triphosphate + H2O <=> Precursor Z + Diphosphate (R11372, EC 4.6.1.17). Catalysed by cyclic pyranopterin monophosphate synthase: moaC (Cj0252).
(3) Precursor Z <=> Molybdopterin. Precursor Z + 2 Thiocarboxy-[sulfur-carrier protein] <=> Molybdopterin + 2 Sulfur-carrier protein (R09395, EC 2.8.1.12). Catalysed by molybdopterin synthase catalytic subunit: moaE (Cj1518).
(4) Molybdopterin <=> Adenylated molybdopterin. ATP + Molybdopterin <=> Diphosphate + Adenylated molybdopterin (R09726, EC 2.7.7.75). Catalysed by molybdopterin adenylyltransferase: mogA (Cj0725c).
(5) Adenylated molybdopterin <=> Molybdoenzyme molybdenum cofactor. Adenylated molybdopterin + Molybdate <=> Molybdoenzyme molybdenum cofactor + AMP + H2O (R09735, EC 2.10.1.1). Catalysed by molybdopterin molybdotransferase: moeA (Cj0857c), moeA2 (Cj1519).

Menaquinone biosynthesis, modified futalosine pathway (module M00931, complete in this genome):
(1) Chorismate <=> 3-[(1-Carboxyvinyl)oxy]benzoate. Chorismate <=> 3-[(1-Carboxyvinyl)oxy]benzoate + H2O (R10666, EC 4.2.1.151). Catalysed by chorismate dehydratase: Cj1285c.
(2) 3-[(1-Carboxyvinyl)oxy]benzoate <=> 6-Amino-6-deoxyfutalosine. S-Adenosyl-L-methionine + 3-[(1-Carboxyvinyl)oxy]benzoate + H2O <=> 6-Amino-6-deoxyfutalosine + L-Methionine + HCO3- (R10667, EC 2.5.1.120). Catalysed by aminodeoxyfutalosine synthase: Cj1368.
(3) 6-Amino-6-deoxyfutalosine <=> Dehypoxanthine futalosine. 6-Amino-6-deoxyfutalosine + H2O <=> Dehypoxanthine futalosine + Adenine (R10668, EC 3.2.2.30). Catalysed by adenosylhomocysteine/aminodeoxyfutalosine nucleosidase: pfs (Cj0117).
(4) Dehypoxanthine futalosine <=> Cyclic dehypoxanthine futalosine. Dehypoxanthine futalosine + S-Adenosyl-L-methionine <=> Cyclic dehypoxanthine futalosine + 5'-Deoxyadenosine + L-Methionine (R08588, EC 1.21.98.1). Catalysed by cyclic dehypoxanthinyl futalosine synthase: Cj0462.
(5) Cyclic dehypoxanthine futalosine <=> 1,4-Dihydroxy-6-naphthoate. Cyclic dehypoxanthine futalosine <=> 1,4-Dihydroxy-6-naphthoate + Glycerone (R08589, EC 4.1.99.29). Catalysed by 5,8-dihydroxy-2-naphthoate synthase: Cj1674.

Adenine ribonucleotide biosynthesis, IMP => ADP,ATP (module M00049, complete in this genome):
(1) IMP <=> N6-(1,2-Dicarboxyethyl)-AMP. GTP + IMP + L-Aspartate <=> GDP + Orthophosphate + N6-(1,2-Dicarboxyethyl)-AMP (R01135, EC 6.3.4.4). Catalysed by adenylosuccinate synthase: purA (Cj1498c).
(2) N6-(1,2-Dicarboxyethyl)-AMP <=> AMP. N6-(1,2-Dicarboxyethyl)-AMP <=> Fumarate + AMP (R01083, EC 4.3.2.2). Catalysed by adenylosuccinate lyase: purB (Cj0023).
(3) AMP <=> ADP. ATP + AMP <=> 2 ADP (R00127, EC 2.7.4.3). Catalysed by adenylate kinase: adk (Cj0639c).
(4) ADP <=> ATP. ATP + NDP <=> ADP + Nucleoside triphosphate (R00331, EC 2.7.4.6). Catalysed by nucleoside-diphosphate kinase: ndk.

CMP-KDO biosynthesis, ribulose-5P => CMP-KDO (module M00063, complete in this genome):
(1) D-Ribulose 5-phosphate <=> D-Arabinose 5-phosphate. D-Arabinose 5-phosphate <=> D-Ribulose 5-phosphate (R01530, EC 5.3.1.13). Catalysed by arabinose-5-phosphate isomerase: kpsF (Cj1443c).
(2) D-Arabinose 5-phosphate <=> 3-Deoxy-D-manno-octulosonate 8-phosphate. 3-Deoxy-D-manno-octulosonate 8-phosphate + Orthophosphate <=> Phosphoenolpyruvate + D-Arabinose 5-phosphate + H2O (R03254, EC 2.5.1.55). Catalysed by 2-dehydro-3-deoxyphosphooctonate aldolase (KDO 8-P synthase): kdsA (Cj0384c).
(3) 3-Deoxy-D-manno-octulosonate 8-phosphate <=> 3-Deoxy-D-manno-octulosonate. 3-Deoxy-D-manno-octulosonate 8-phosphate + H2O <=> 3-Deoxy-D-manno-octulosonate + Orthophosphate (R03350, EC 3.1.3.45). Catalysed by 3-deoxy-D-manno-octulosonate 8-phosphate phosphatase (KDO 8-P phosphatase): Cj0647.
(4) 3-Deoxy-D-manno-octulosonate <=> CMP-3-deoxy-D-manno-octulosonate. CTP + 3-Deoxy-D-manno-octulosonate <=> Diphosphate + CMP-3-deoxy-D-manno-octulosonate (R03351, EC 2.7.7.38). Catalysed by 3-deoxy-manno-octulosonate cytidylyltransferase (CMP-KDO synthetase): kdsB (Cj0813).

Leucine biosynthesis, 2-oxoisovalerate => 2-oxoisocaproate (module M00432, complete in this genome):
(1) 3-Methyl-2-oxobutanoic acid + Acetyl-CoA <=> alpha-Isopropylmalate. alpha-Isopropylmalate + CoA <=> Acetyl-CoA + 3-Methyl-2-oxobutanoic acid + H2O (R01213, EC 2.3.3.13). Catalysed by 2-isopropylmalate synthase: Cj0544, leuA (Cj1719c).
(2) alpha-Isopropylmalate => (2R,3S)-3-Isopropylmalate. alpha-Isopropylmalate <=> 2-Isopropylmaleate + H2O (R03968, EC 4.2.1.33). Catalysed by 3-isopropylmalate/(R)-2-methylmalate dehydratase large subunit: leuC (Cj1717c); 3-isopropylmalate/(R)-2-methylmalate dehydratase small subunit: leuD (Cj1716c). Then: (2R,3S)-3-Isopropylmalate <=> 2-Isopropylmaleate + H2O (R04001, EC 4.2.1.33). Catalysed by 3-isopropylmalate/(R)-2-methylmalate dehydratase large subunit: leuC; 3-isopropylmalate/(R)-2-methylmalate dehydratase small subunit: leuD.
(3) (2R,3S)-3-Isopropylmalate <=> 4-Methyl-2-oxopentanoate. (2R,3S)-3-Isopropylmalate + NAD+ <=> (2S)-2-Isopropyl-3-oxosuccinate + NADH + H+ (R04426, EC 1.1.1.85). Catalysed by 3-isopropylmalate dehydrogenase: leuB (Cj1718c). Then: 4-Methyl-2-oxopentanoate + CO2 <=> (2S)-2-Isopropyl-3-oxosuccinate (R01652). Non-enzymatic.

Fatty acid biosynthesis, initiation (module M00082, complete in this genome):
(1) Acetyl-CoA <=> Malonyl-CoA. ATP + Acetyl-CoA + HCO3- <=> ADP + Orthophosphate + Malonyl-CoA (R00742, EC 6.4.1.2). Catalysed by acetyl-CoA carboxylase, biotin carboxylase subunit: accC (Cj1290c); acetyl-CoA carboxylase carboxyl transferase subunit alpha: accA (Cj0443); acetyl-CoA carboxylase carboxyl transferase subunit beta: accD (Cj0127c); acetyl-CoA carboxylase biotin carboxyl carrier protein: accB (Cj1291c).
(2) Malonyl-CoA <=> Malonyl-[acyl-carrier protein]. Malonyl-CoA + Acyl-carrier protein <=> CoA + Malonyl-[acyl-carrier protein] (R01626, EC 2.3.1.39). Catalysed by [acyl-carrier-protein] S-malonyltransferase: fabD (Cj0116).
(3) From the substrate of step 1: Acetyl-CoA <=> Acetyl-[acyl-carrier protein]. Reaction R01624. No gene is listed for this step.
(4) Acetyl-[acyl-carrier protein] + Malonyl-[acyl-carrier protein] <=> Acetoacetyl-[acp]. Reaction R04355 (fabF), as in step 1 of module M00083.
* Alternative to steps 3-4: Acetyl-CoA + Malonyl-[acyl-carrier protein] <=> Acetoacetyl-[acp]. Acetyl-CoA + Malonyl-[acyl-carrier protein] <=> Acetoacetyl-[acp] + CoA + CO2 (R10707, EC 2.3.1.180). Catalysed by 3-oxoacyl-[acyl-carrier-protein] synthase III: fabH (Cj0328c), fabH2 (Cj1303).

GDP-DDmanHep biosynthesis, sedoheptulose-7P => GDP-DDmanHep (module M01028, complete in this genome):
(1) Sedoheptulose 7-phosphate <=> D-glycero-alpha-D-manno-Heptose 7-phosphate (R09769, EC 5.3.1.28). Catalysed by D-sedoheptulose 7-phosphate isomerase: gmhA, gmhA2.
(2) D-glycero-alpha-D-manno-Heptose 7-phosphate <=> D-glycero-alpha-D-manno-Heptose 1,7-bisphosphate. D-glycero-alpha-D-manno-Heptose 7-phosphate + ATP <=> D-glycero-alpha-D-manno-Heptose 1,7-bisphosphate + ADP (R09770, EC 2.7.1.168). Catalysed by D-glycero-alpha-D-manno-heptose-7-phosphate kinase: hddA (Cj1425c).
(3) D-glycero-alpha-D-manno-Heptose 1,7-bisphosphate <=> D-glycero-alpha-D-manno-Heptose 1-phosphate. D-glycero-alpha-D-manno-Heptose 1,7-bisphosphate + H2O <=> D-glycero-alpha-D-manno-Heptose 1-phosphate + Orthophosphate (R09771, EC 3.1.3.83). Catalysed by D-glycero-D-manno-heptose 1,7-bisphosphate phosphatase: gmhB.
(4) D-glycero-alpha-D-manno-Heptose 1-phosphate <=> GDP-D-glycero-alpha-D-manno-heptose. D-glycero-alpha-D-manno-Heptose 1-phosphate + GTP <=> GDP-D-glycero-alpha-D-manno-heptose + Diphosphate (R09772, EC 2.7.7.71). Catalysed by D-glycero-alpha-D-manno-heptose 1-phosphate guanylyltransferase: hddC (Cj1423c).

Serine biosynthesis, glycerate-3P => serine (module M00020, complete in this genome):
(1) 3-Phospho-D-glycerate <=> 3-Phosphonooxypyruvate. 3-Phospho-D-glycerate + NAD+ <=> 3-Phosphonooxypyruvate + NADH + H+ (R01513, EC 1.1.1.95). Catalysed by D-3-phosphoglycerate dehydrogenase / 2-oxoglutarate reductase: serA (Cj0891c).
(2) 3-Phosphonooxypyruvate <=> O-Phospho-L-serine. O-Phospho-L-serine + 2-Oxoglutarate <=> 3-Phosphonooxypyruvate + L-Glutamate (R04173, EC 2.6.1.52). Catalysed by phosphoserine aminotransferase: serC (Cj0326).
(3) O-Phospho-L-serine <=> L-Serine. O-Phospho-L-serine + H2O <=> L-Serine + Orthophosphate (R00582, EC 3.1.3.3). Catalysed by phosphoserine phosphatase: serB (Cj0282c).

Proline biosynthesis, glutamate => proline (module M00015, complete in this genome):
(1) L-Glutamate <=> L-Glutamyl 5-phosphate. ATP + L-Glutamate <=> ADP + L-Glutamyl 5-phosphate (R00239, EC 2.7.2.11). Catalysed by glutamate 5-kinase: proB (Cj0097).
(2) L-Glutamyl 5-phosphate <=> L-Glutamate 5-semialdehyde. L-Glutamate 5-semialdehyde + Orthophosphate + NADP+ <=> L-Glutamyl 5-phosphate + NADPH + H+ (R03313, EC 1.2.1.41). Catalysed by glutamate-5-semialdehyde dehydrogenase: proA (Cj0558c).
(3) L-Glutamate 5-semialdehyde <=> (S)-1-Pyrroline-5-carboxylate. L-Glutamate 5-semialdehyde <=> (S)-1-Pyrroline-5-carboxylate + H2O (R03314). Non-enzymatic.
(4) (S)-1-Pyrroline-5-carboxylate <=> L-Proline. L-Proline + NADP+ <=> (S)-1-Pyrroline-5-carboxylate + NADPH + H+ (R01251, EC 1.5.1.2). Catalysed by pyrroline-5-carboxylate reductase: proC (Cj1076).

Dissimilatory nitrate reduction, nitrate => ammonia (module M00530, complete in this genome):
(1) Nitrate <=> Nitrite. Nitrite + Acceptor + H2O <=> Nitrate + Reduced acceptor (R00798, EC 1.7.99.-). Catalysed by nitrate reductase (cytochrome): napA (Cj0780); nitrate reductase (cytochrome), electron transfer subunit: napB (Cj0783). Alternatively: 2 Ferrocytochrome + Nitrate <=> 2 Ferricytochrome + Nitrite + H2O (R03071, EC 1.9.6.1). Catalysed by nitrate reductase (cytochrome): napA.
(2) Nitrite <=> Ammonia. Ammonia + 2 H2O + 6 Ferricytochrome c <=> Nitrite + 6 Ferrocytochrome c + 6 H+ (R05712, EC 1.7.2.2). Catalysed by nitrite reductase (cytochrome c-552): nrfA (Cj1357c); cytochrome c nitrite reductase small subunit: nrfH (Cj1358c).

Phosphatidylethanolamine (PE) biosynthesis, PA => PS => PE (module M00093, complete in this genome):
(1) Phosphatidate <=> CDP-diacylglycerol. CTP + Phosphatidate <=> Diphosphate + CDP-diacylglycerol (R01799, EC 2.7.7.41). Catalysed by phosphatidate cytidylyltransferase: cdsA (Cj1347c).
(2) CDP-diacylglycerol <=> Phosphatidylserine. CDP-diacylglycerol + L-Serine <=> CMP + Phosphatidylserine (R01800, EC 2.7.8.8). Catalysed by CDP-diacylglycerol---serine O-phosphatidyltransferase: pssA (Cj1114c).
(3) Phosphatidylserine <=> Phosphatidylethanolamine. Phosphatidylserine <=> Phosphatidylethanolamine + CO2 (R02055, EC 4.1.1.65). Catalysed by phosphatidylserine decarboxylase: psd (Cj0847), Cj1115c.

Arginine biosynthesis, ornithine => arginine (module M00844, complete in this genome):
(1) Carbamoyl phosphate + L-Ornithine <=> L-Citrulline. Carbamoyl phosphate + L-Ornithine <=> Orthophosphate + L-Citrulline (R01398, EC 2.1.3.3). Catalysed by ornithine carbamoyltransferase: argF (Cj0994c).
(2) L-Citrulline + L-Aspartate <=> N-(L-Arginino)succinate. ATP + L-Citrulline + L-Aspartate <=> AMP + Diphosphate + N-(L-Arginino)succinate (R01954, EC 6.3.4.5). Catalysed by argininosuccinate synthase: argG (Cj0665c).
(3) N-(L-Arginino)succinate <=> L-Arginine + Fumarate. N-(L-Arginino)succinate <=> Fumarate + L-Arginine (R01086, EC 4.3.2.1). Catalysed by argininosuccinate lyase: argH (Cj0931c).

UDP-BacNAc4NAc biosynthesis, UDP-GlcNAc => UDP-BacNAc4NAc (module M01010, complete in this genome):
(1) UDP-N-acetyl-alpha-D-glucosamine <=> UDP-2-acetamido-4-dehydro-2,6-dideoxyglucose. UDP-N-acetyl-alpha-D-glucosamine <=> UDP-2-acetamido-4-dehydro-2,6-dideoxyglucose + H2O (R10266, EC 4.2.1.135). Catalysed by UDP-N-acetylglucosamine 4,6-dehydratase: pglF (Cj1120c).
(2) UDP-2-acetamido-4-dehydro-2,6-dideoxyglucose <=> UDP-2-acetamido-4-amino-2,4,6-trideoxy-alpha-D-glucose. UDP-2-acetamido-4-amino-2,4,6-trideoxy-alpha-D-glucose + 2-Oxoglutarate <=> UDP-2-acetamido-4-dehydro-2,6-dideoxyglucose + L-Glutamate (R04529, EC 2.6.1.34). Catalysed by UDP-N-acetylbacillosamine transaminase: pglE (Cj1121c).
(3) UDP-2-acetamido-4-amino-2,4,6-trideoxy-alpha-D-glucose <=> UDP-N,N'-diacetylbacillosamine. UDP-2-acetamido-4-amino-2,4,6-trideoxy-alpha-D-glucose + Acetyl-CoA <=> UDP-N,N'-diacetylbacillosamine + CoA (R10099, EC 2.3.1.203). Catalysed by UDP-N-acetylbacillosamine N-acetyltransferase: pglD (Cj1123c).

CMP-Leg5Ac7Ac biosynthesis, UDP-BacNAc4NAc => CMP-Leg5Ac7Ac (module M01011, complete in this genome):
(1) UDP-N,N'-diacetylbacillosamine <=> 2,4-Diacetamido-2,4,6-trideoxy-D-mannopyranose. UDP-N,N'-diacetylbacillosamine + H2O <=> UDP + 2,4-Diacetamido-2,4,6-trideoxy-D-mannopyranose (R10187, EC 3.2.1.184). Catalysed by GDP/UDP-N,N'-diacetylbacillosamine 2-epimerase (hydrolysing): neuC2 (Cj1328).
(2) 2,4-Diacetamido-2,4,6-trideoxy-D-mannopyranose <=> N,N'-Diacetyllegionaminate. 2,4-Diacetamido-2,4,6-trideoxy-D-mannopyranose + Phosphoenolpyruvate + H2O <=> N,N'-Diacetyllegionaminate + Orthophosphate (R10304, EC 2.5.1.101). Catalysed by N,N'-diacetyllegionaminate synthase: neuB2 (Cj1327).
(3) N,N'-Diacetyllegionaminate <=> CMP-N,N'-diacetyllegionaminate. CTP + N,N'-Diacetyllegionaminate <=> CMP-N,N'-diacetyllegionaminate + Diphosphate (R10182, EC 2.7.7.82). Catalysed by CMP-N,N'-diacetyllegionaminic acid synthase: ptmB (Cj1331).

Cysteine biosynthesis, serine => cysteine (module M00021, complete in this genome):
(1) L-Serine <=> O-Acetyl-L-serine. L-Serine + Acetyl-CoA <=> O-Acetyl-L-serine + CoA (R00586, EC 2.3.1.30). Catalysed by serine O-acetyltransferase: cysE (Cj0763c).
(2) O-Acetyl-L-serine + Hydrogen sulfide <=> L-Cysteine. O-Acetyl-L-serine + Hydrogen sulfide <=> L-Cysteine + Acetate (R00897, EC 2.5.1.47). Catalysed by cysteine synthase: cysM (Cj0912c).

Phosphate acetyltransferase-acetate kinase pathway, acetyl-CoA => acetate (module M00579, complete in this genome):
(1) Acetyl-CoA <=> Acetyl phosphate. Acetyl-CoA + Orthophosphate <=> CoA + Acetyl phosphate (R00230, EC 2.3.1.8). Catalysed by phosphate acetyltransferase: pta (Cj0688).
(2) Acetyl phosphate <=> Acetate. ATP + Acetate <=> ADP + Acetyl phosphate (R00315, EC 2.7.2.1). Catalysed by acetate kinase: ackA (Cj0689).

CMP-Neu5Ac biosynthesis, bacteria, UDP-GlcNAc => CMP-Neu5Ac (module M00922, complete in this genome):
(1) UDP-N-acetyl-alpha-D-glucosamine <=> N-Acetyl-D-mannosamine. Reaction R00414. No gene is listed for this step.
(2) N-Acetyl-D-mannosamine <=> N-Acetylneuraminate. N-Acetylneuraminate + Orthophosphate <=> N-Acetyl-D-mannosamine + Phosphoenolpyruvate + H2O (R01804, EC 2.5.1.56). Catalysed by N-acetylneuraminate synthase: neuB1 (Cj1141).
(3) N-Acetylneuraminate <=> CMP-N-acetylneuraminate. CTP + N-Acetylneuraminate <=> Diphosphate + CMP-N-acetylneuraminate (R01117, EC 2.7.7.43). Catalysed by N-acylneuraminate cytidylyltransferase: neuA1 (Cj1143).

Proline degradation, proline => glutamate (module M00970, complete in this genome):
(1) L-Proline <=> (S)-1-Pyrroline-5-carboxylate. L-Proline + Quinone <=> (S)-1-Pyrroline-5-carboxylate + Hydroquinone (R01253, EC 1.5.5.2). Catalysed by RHH-type transcriptional regulator, proline utilization regulon repressor / proline dehydrogenase / delta 1-pyrroline-5-carboxylate dehydrogenase: putA (Cj1503c).
(2) (S)-1-Pyrroline-5-carboxylate <=> L-Glutamate 5-semialdehyde. L-Glutamate 5-semialdehyde <=> (S)-1-Pyrroline-5-carboxylate + H2O (R03314). Non-enzymatic.
(3) L-Glutamate 5-semialdehyde <=> L-Glutamate. L-Glutamate 5-semialdehyde + NADP+ + H2O <=> L-Glutamate + NADPH + H+ (R13148, EC 1.2.1.88). Catalysed by RHH-type transcriptional regulator, proline utilization regulon repressor / proline dehydrogenase / delta 1-pyrroline-5-carboxylate dehydrogenase: putA.

UDP-Galf biosynthesis, UDP-Glc => UDP-Galf (module M01004, complete in this genome):
(1) UDP-glucose <=> UDP-alpha-D-galactose (R00291, EC 5.1.3.2). Catalysed by UDP-glucose 4-epimerase: gne (Cj1131c).
(2) UDP-alpha-D-galactose <=> UDP-alpha-D-galactofuranose (R00505, EC 5.4.99.9). Catalysed by UDP-galactopyranose mutase: glf (Cj1439c).

Citrate cycle (TCA cycle, Krebs cycle) (module M00009, partly present):
(1) Acetyl-CoA + Oxaloacetate <=> Citrate. Reaction R00351 (gltA), as in step 1 of module M00010.
(2) Citrate <=> Isocitrate. Reaction R01325 (acnB), as in step 2 of module M00010. Then: Reaction R01900 (acnB), as in step 2 of module M00010. Alternatively: Reaction R01324 (acnB), as in step 2 of module M00010.
(3) Isocitrate <=> 2-Oxoglutarate. Reaction R01899 (icd), as in step 3 of module M00010. Then: Reaction R00268 (icd), as in step 3 of module M00010. Alternatively: Reaction R00267 (icd), as in step 3 of module M00010.
(4) 2-Oxoglutarate + Enzyme N6-(lipoyl)lysine => [Dihydrolipoyllysine-residue succinyltransferase] S-succinyldihydrolipoyllysine. Reaction R00621 then R03316 or R01700. No gene is listed for this step.
(5) [Dihydrolipoyllysine-residue succinyltransferase] S-succinyldihydrolipoyllysine => Succinyl-CoA + Enzyme N6-(dihydrolipoyl)lysine. Reaction R02570. No gene is listed for this step.
(6) Enzyme N6-(dihydrolipoyl)lysine <=> Enzyme N6-(lipoyl)lysine. Reaction R07618. No gene is listed for this step.
* Alternative to steps 4-5: 2-Oxoglutarate <=> Succinyl-CoA. 2 Reduced ferredoxin + Succinyl-CoA + CO2 + 2 H+ <=> 2 Oxidized ferredoxin + 2-Oxoglutarate + CoA (R01197, EC 1.2.7.11, 1.2.7.3). Catalysed by 2-oxoglutarate/2-oxoacid ferredoxin oxidoreductase subunit alpha: oorA (Cj0536); 2-oxoglutarate/2-oxoacid ferredoxin oxidoreductase subunit beta: oorB (Cj0537); 2-oxoglutarate ferredoxin oxidoreductase subunit delta: oorD (Cj0535); 2-oxoglutarate ferredoxin oxidoreductase subunit gamma: oorC (Cj0538).
(7) Succinyl-CoA <=> Succinate. ATP + Succinate + CoA <=> ADP + Orthophosphate + Succinyl-CoA (R00405, EC 6.2.1.5). Catalysed by succinyl-CoA synthetase alpha subunit: sucD (Cj0534); succinyl-CoA synthetase beta subunit: sucC (Cj0533).
